AGORA2 Streptococcus agalactiae GB00901: Glutathione metabolism
Organism: Streptococcus agalactiae GB00901
5 reactions and 7 genes.

- L-cysteinylglycine + H2O -> L-cysteine + Glycine in the cytosol. Alanyl Aminopeptidase (Cys-Gly) (EC 3.4.11.1, 3.4.11.2, 3.4.11.23, 3.4.13.-, 3.4.13.18), encoded by (SAG0353_RS117345 or QOR44_RS04050 [WP_000631567.1]) or SAG0353_RS121290 or SAG0353_RS119830.
- ATP + L-cysteine + L-glutamate -> ADP + gamma-L-Glutamyl-L-cysteine + H+ + phosphate in the cytosol. Gamma-Glutamylcysteine Synthetase (EC 6.3.2.2), encoded by SAG0353_RS120655.
- ATP + gamma-L-Glutamyl-L-cysteine + Glycine -> ADP + Reduced glutathione + H+ + phosphate in the cytosol. Glutathione Synthetase (EC 6.3.2.3), encoded by SAG0353_RS120655.
- 2 Reduced glutathione + NADP+ <-> Oxidized glutathione + H+ + NADPH in the cytosol. glutathione disulfide reductase (EC 1.8.1.7), encoded by SAG0353_RS115415.
- N1,N8-Bis(glutathionyl)spermidine + Hydroperoxide <-> H2O + ROH + Trypanothione disulfide in the cytosol. trypanothione:hydroperoxide oxidoreductase, encoded by ahpC [WP_000060538.1].

Genes: SAG0353_RS117345, QOR44_RS04050, SAG0353_RS121290, SAG0353_RS119830, SAG0353_RS120655, SAG0353_RS115415, ahpC